Pathway: Metabolic pathways - Hydrogenophaga sp. SNF1 (part 3 of 8)
KEGG pathway hydr01100
Organism: Hydrogenophaga sp. SNF1 (Prokaryotes > Bacteria > Betaproteobacteria > Hydrogenophaga)
Genes are placed on KEGG's reference pathway by orthology. The organism may not use every step.

Guanine ribonucleotide biosynthesis, IMP => GDP,GTP (module M00050, complete in this genome)
2) Xanthosine 5'-phosphate <=> GMP. ATP + Xanthosine 5'-phosphate + Ammonia <=> AMP + Diphosphate + GMP (R01230, EC 6.3.5.2). Catalysed by GMP synthase (glutamine-hydrolysing): SOM08_11740, guaA (SOM08_12020). Alternatively: ATP + Xanthosine 5'-phosphate + L-Glutamine + H2O <=> AMP + Diphosphate + GMP + L-Glutamate (R01231, EC 6.3.5.2). Catalysed by GMP synthase (glutamine-hydrolysing): SOM08_11740, guaA.
3) GMP <=> GDP. ATP + GMP <=> ADP + GDP (R00332, EC 2.7.4.8). Catalysed by guanylate kinase: gmk (SOM08_16525).
4) GDP <=> GTP. ATP + GDP <=> ADP + GTP (R00330, EC 2.7.4.6). Catalysed by nucleoside-diphosphate kinase: ndk.

Pyrimidine ribonucleotide biosynthesis, UMP => UDP/UTP,CDP/CTP (module M00052, complete in this genome)
1) UMP <=> UDP. ATP + UMP <=> ADP + UDP (R00158, EC 2.7.4.22). Catalysed by uridylate kinase: pyrH (SOM08_13105).
2) UDP <=> UTP. ATP + UDP <=> ADP + UTP (R00156, EC 2.7.4.6). Catalysed by nucleoside-diphosphate kinase: ndk.
3) UTP <=> CTP. ATP + UTP + Ammonia <=> ADP + Orthophosphate + CTP (R00571, EC 6.3.4.2). Catalysed by CTP synthase: SOM08_12705. Alternatively: ATP + UTP + L-Glutamine + H2O <=> ADP + Orthophosphate + CTP + L-Glutamate (R00573, EC 6.3.4.2). Catalysed by CTP synthase: SOM08_12705.
4) CTP <=> CDP. ATP + CDP <=> ADP + CTP (R00570, EC 2.7.4.6). Catalysed by nucleoside-diphosphate kinase: ndk.

Pantothenate biosynthesis, valine/L-aspartate => pantothenate (module M00119, complete in this genome)
1) L-Valine <=> 3-Methyl-2-oxobutanoic acid. Reaction R01214 (SOM08_01415), as in step 5 of module M00019.
2) 3-Methyl-2-oxobutanoic acid <=> 2-Dehydropantoate. 5,10-Methylenetetrahydrofolate + 3-Methyl-2-oxobutanoic acid + H2O <=> Tetrahydrofolate + 2-Dehydropantoate (R01226, EC 2.1.2.11). Catalysed by 3-methyl-2-oxobutanoate hydroxymethyltransferase: panB (SOM08_17530).
3) 2-Dehydropantoate <=> (R)-Pantoate. (R)-Pantoate + NADP+ <=> 2-Dehydropantoate + NADPH + H+ (R02472, EC 1.1.1.169). Catalysed by 2-dehydropantoate 2-reductase: SOM08_01495.
4) New starting compound: L-Aspartate <=> beta-Alanine. L-Aspartate <=> beta-Alanine + CO2 (R00489, EC 4.1.1.11). Catalysed by aspartate 1-decarboxylase: panD (SOM08_21715).
5) (R)-Pantoate + beta-Alanine <=> Pantothenate. ATP + (R)-Pantoate + beta-Alanine <=> AMP + Diphosphate + Pantothenate (R02473, EC 6.3.2.1). Catalysed by pantoate--beta-alanine ligase: panC (SOM08_17535).

Pentose phosphate pathway, non-oxidative phase, fructose-6P => ribose-5P (module M00007, complete in this genome)
1) D-Fructose 6-phosphate + D-Glyceraldehyde 3-phosphate <=> D-Erythrose 4-phosphate + D-Xylulose 5-phosphate (R01067, EC 2.2.1.1). Catalysed by transketolase: tkt (SOM08_22260).
2) D-Erythrose 4-phosphate + D-Fructose 6-phosphate <=> Sedoheptulose 7-phosphate + D-Glyceraldehyde 3-phosphate. Sedoheptulose 7-phosphate + D-Glyceraldehyde 3-phosphate <=> D-Erythrose 4-phosphate + D-Fructose 6-phosphate (R08575, EC 2.2.1.2). Catalysed by transaldolase: tal (SOM08_04270).
3) Sedoheptulose 7-phosphate + D-Glyceraldehyde 3-phosphate <=> D-Ribose 5-phosphate + D-Xylulose 5-phosphate (R01641, EC 2.2.1.1). Catalysed by transketolase: tkt.
4) D-Xylulose 5-phosphate <=> D-Ribulose 5-phosphate. D-Ribulose 5-phosphate <=> D-Xylulose 5-phosphate (R01529, EC 5.1.3.1). Catalysed by ribulose-phosphate 3-epimerase: rpe (SOM08_01715).
5) D-Ribulose 5-phosphate <=> D-Ribose 5-phosphate. D-Ribose 5-phosphate <=> D-Ribulose 5-phosphate (R01056, EC 5.3.1.6). Catalysed by ribose 5-phosphate isomerase A: rpiA (SOM08_09710).

Coenzyme A biosynthesis, pantothenate => CoA (module M00120, complete in this genome)
1) Pantothenate <=> D-4'-Phosphopantothenate. ATP + Pantothenate <=> ADP + D-4'-Phosphopantothenate (R03018, EC 2.7.1.33). Catalysed by type III pantothenate kinase: SOM08_18210.
2) D-4'-Phosphopantothenate <=> (R)-4'-Phosphopantothenoyl-L-cysteine. CTP + D-4'-Phosphopantothenate + L-Cysteine <=> CMP + Diphosphate + (R)-4'-Phosphopantothenoyl-L-cysteine (R04231, EC 6.3.2.5). Catalysed by phosphopantothenoylcysteine decarboxylase / phosphopantothenate---cysteine ligase: coaBC (SOM08_12710).
3) (R)-4'-Phosphopantothenoyl-L-cysteine <=> Pantetheine 4'-phosphate. (R)-4'-Phosphopantothenoyl-L-cysteine <=> Pantetheine 4'-phosphate + CO2 (R03269, EC 4.1.1.36). Catalysed by phosphopantothenoylcysteine decarboxylase / phosphopantothenate---cysteine ligase: coaBC.
4) Pantetheine 4'-phosphate <=> Dephospho-CoA. ATP + Pantetheine 4'-phosphate <=> Diphosphate + Dephospho-CoA (R03035, EC 2.7.7.3). Catalysed by pantetheine-phosphate adenylyltransferase: coaD (SOM08_16630).
5) Dephospho-CoA <=> CoA. ATP + Dephospho-CoA <=> ADP + CoA (R00130, EC 2.7.1.24). Catalysed by dephospho-CoA kinase: coaE (SOM08_04645).

Biotin biosynthesis, pimeloyl-ACP/CoA => biotin (module M00123, complete in this genome)
1) Pimeloyl-[acyl-carrier protein] <=> 8-Amino-7-oxononanoate. Pimeloyl-[acyl-carrier protein] + L-Alanine <=> 8-Amino-7-oxononanoate + Acyl-carrier protein + CO2 (R10124, EC 2.3.1.47). Catalysed by 8-amino-7-oxononanoate synthase: SOM08_02305.
2) New starting compound: Pimeloyl-CoA <=> 8-Amino-7-oxononanoate. Pimeloyl-CoA + L-Alanine <=> 8-Amino-7-oxononanoate + CoA + CO2 (R03210, EC 2.3.1.47). Catalysed by 8-amino-7-oxononanoate synthase: SOM08_02305.
3) 8-Amino-7-oxononanoate <=> 7,8-Diaminononanoate. S-Adenosyl-L-methionine + 8-Amino-7-oxononanoate <=> S-Adenosyl-4-methylthio-2-oxobutanoate + 7,8-Diaminononanoate (R03231, EC 2.6.1.62). Catalysed by adenosylmethionine---8-amino-7-oxononanoate aminotransferase: bioA (SOM08_02300).
4) 7,8-Diaminononanoate <=> Dethiobiotin. ATP + 7,8-Diaminononanoate + CO2 <=> ADP + Orthophosphate + Dethiobiotin (R03182, EC 6.3.3.3). Catalysed by dethiobiotin synthetase: bioD (SOM08_02310).
5) Dethiobiotin <=> Biotin. Dethiobiotin + Sulfur donor + 2 S-Adenosyl-L-methionine + 2 e- + 2 H+ <=> Biotin + 2 L-Methionine + 2 5'-Deoxyadenosine (R01078, EC 2.8.1.6). Catalysed by biotin synthase: bioB (SOM08_10710).

Homoprotocatechuate degradation, homoprotocatechuate => 2-oxohept-3-enedioate (module M00533, complete in this genome)
1) 3,4-Dihydroxyphenylacetate <=> 2-Hydroxy-5-carboxymethylmuconate semialdehyde. 3,4-Dihydroxyphenylacetate + Oxygen <=> 2-Hydroxy-5-carboxymethylmuconate semialdehyde (R03303, EC 1.13.11.15). Catalysed by 3,4-dihydroxyphenylacetate 2,3-dioxygenase: hpaD (SOM08_01470).
2) 2-Hydroxy-5-carboxymethylmuconate semialdehyde <=> 5-Carboxymethyl-2-hydroxymuconate. 2-Hydroxy-5-carboxymethylmuconate semialdehyde + NAD+ + H2O <=> 5-Carboxymethyl-2-hydroxymuconate + NADH + H+ (R04418, EC 1.1.1.312, 1.2.1.60). Catalysed by 5-carboxymethyl-2-hydroxymuconic-semialdehyde dehydrogenase: hpaE (SOM08_01465); 2-hydroxy-4-carboxymuconate semialdehyde hemiacetal dehydrogenase: SOM08_11690.
3) 5-Carboxymethyl-2-hydroxymuconate <=> 5-Carboxy-2-oxohept-3-enedioate (R04379, EC 5.3.3.10). Catalysed by 5-carboxymethyl-2-hydroxymuconate isomerase: SOM08_01475.
4) 5-Carboxy-2-oxohept-3-enedioate <=> 2-Hydroxyhepta-2,4-dienedioate. 5-Carboxy-2-oxohept-3-enedioate <=> 2-Hydroxyhepta-2,4-dienedioate + CO2 (R04380, EC 4.1.1.68). Catalysed by 5-oxopent-3-ene-1,2,5-tricarboxylate decarboxylase / 2-hydroxyhepta-2,4-diene-1,7-dioate isomerase: SOM08_01455, SOM08_01460.
5) 2-Hydroxyhepta-2,4-dienedioate <=> 2-Oxohept-3-enedioate. 2-Oxohept-3-enedioate <=> 2-Hydroxyhepta-2,4-dienedioate (R04134, EC 5.3.3.-). Catalysed by 5-oxopent-3-ene-1,2,5-tricarboxylate decarboxylase / 2-hydroxyhepta-2,4-diene-1,7-dioate isomerase: SOM08_01455, SOM08_01460.

Molybdenum cofactor biosynthesis, GTP => molybdenum cofactor (module M00880, complete in this genome)
1) GTP <=> (8S)-3',8-Cyclo-7,8-dihydroguanosine 5'-triphosphate. GTP + S-Adenosyl-L-methionine + Reduced acceptor <=> (8S)-3',8-Cyclo-7,8-dihydroguanosine 5'-triphosphate + 5'-Deoxyadenosine + L-Methionine + Acceptor (R09394, EC 4.1.99.22). Catalysed by GTP 3',8-cyclase: moaA (SOM08_09950).
2) (8S)-3',8-Cyclo-7,8-dihydroguanosine 5'-triphosphate <=> Precursor Z. (8S)-3',8-Cyclo-7,8-dihydroguanosine 5'-triphosphate + H2O <=> Precursor Z + Diphosphate (R11372, EC 4.6.1.17). Catalysed by cyclic pyranopterin monophosphate synthase: moaC (SOM08_22140).
3) Precursor Z <=> Molybdopterin. Precursor Z + 2 Thiocarboxy-[sulfur-carrier protein] <=> Molybdopterin + 2 Sulfur-carrier protein (R09395, EC 2.8.1.12). Catalysed by molybdopterin synthase catalytic subunit: SOM08_10570.
4) Molybdopterin <=> Adenylated molybdopterin. ATP + Molybdopterin <=> Diphosphate + Adenylated molybdopterin (R09726, EC 2.7.7.75). Catalysed by molybdopterin adenylyltransferase: mog (SOM08_15580).
5) Adenylated molybdopterin <=> Molybdoenzyme molybdenum cofactor. Adenylated molybdopterin + Molybdate <=> Molybdoenzyme molybdenum cofactor + AMP + H2O (R09735, EC 2.10.1.1). Catalysed by molybdopterin molybdotransferase: glp (SOM08_09940), glp (SOM08_10560).

Adenine ribonucleotide biosynthesis, IMP => ADP,ATP (module M00049, complete in this genome)
1) IMP <=> N6-(1,2-Dicarboxyethyl)-AMP. GTP + IMP + L-Aspartate <=> GDP + Orthophosphate + N6-(1,2-Dicarboxyethyl)-AMP (R01135, EC 6.3.4.4). Catalysed by adenylosuccinate synthase: SOM08_13465.
2) N6-(1,2-Dicarboxyethyl)-AMP <=> AMP. N6-(1,2-Dicarboxyethyl)-AMP <=> Fumarate + AMP (R01083, EC 4.3.2.2). Catalysed by adenylosuccinate lyase: purB.
3) AMP <=> ADP. ATP + AMP <=> 2 ADP (R00127, EC 2.7.4.3). Catalysed by adenylate kinase: adk (SOM08_13835).
4) ADP <=> ATP. ATP + NDP <=> ADP + Nucleoside triphosphate (R00331, EC 2.7.4.6). Catalysed by nucleoside-diphosphate kinase: ndk.

CMP-KDO biosynthesis, ribulose-5P => CMP-KDO (module M00063, complete in this genome)
1) D-Ribulose 5-phosphate <=> D-Arabinose 5-phosphate. D-Arabinose 5-phosphate <=> D-Ribulose 5-phosphate (R01530, EC 5.3.1.13). Catalysed by arabinose-5-phosphate isomerase: SOM08_22420.
2) D-Arabinose 5-phosphate <=> 3-Deoxy-D-manno-octulosonate 8-phosphate. 3-Deoxy-D-manno-octulosonate 8-phosphate + Orthophosphate <=> Phosphoenolpyruvate + D-Arabinose 5-phosphate + H2O (R03254, EC 2.5.1.55). Catalysed by 2-dehydro-3-deoxyphosphooctonate aldolase (KDO 8-P synthase): kdsA (SOM08_12700).
3) 3-Deoxy-D-manno-octulosonate 8-phosphate <=> 3-Deoxy-D-manno-octulosonate. 3-Deoxy-D-manno-octulosonate 8-phosphate + H2O <=> 3-Deoxy-D-manno-octulosonate + Orthophosphate (R03350, EC 3.1.3.45). Catalysed by 3-deoxy-D-manno-octulosonate 8-phosphate phosphatase (KDO 8-P phosphatase): SOM08_22415.
4) 3-Deoxy-D-manno-octulosonate <=> CMP-3-deoxy-D-manno-octulosonate. CTP + 3-Deoxy-D-manno-octulosonate <=> Diphosphate + CMP-3-deoxy-D-manno-octulosonate (R03351, EC 2.7.7.38). Catalysed by 3-deoxy-manno-octulosonate cytidylyltransferase (CMP-KDO synthetase): kdsB (SOM08_13840).

Entner-Doudoroff pathway, glucose-6P => glyceraldehyde-3P + pyruvate (module M00008, complete in this genome)
1) beta-D-Glucose 6-phosphate <=> D-Glucono-1,5-lactone 6-phosphate. beta-D-Glucose 6-phosphate + NADP+ <=> D-Glucono-1,5-lactone 6-phosphate + NADPH + H+ (R02736, EC 1.1.1.363, 1.1.1.49). Catalysed by glucose-6-phosphate 1-dehydrogenase: zwf (SOM08_07310).
2) D-Glucono-1,5-lactone 6-phosphate <=> 6-Phospho-D-gluconate. D-Glucono-1,5-lactone 6-phosphate + H2O <=> 6-Phospho-D-gluconate (R02035, EC 3.1.1.31). Catalysed by 6-phosphogluconolactonase: pgl (SOM08_07305).
3) 6-Phospho-D-gluconate <=> 2-Dehydro-3-deoxy-6-phospho-D-gluconate. 6-Phospho-D-gluconate <=> 2-Dehydro-3-deoxy-6-phospho-D-gluconate + H2O (R02036, EC 4.2.1.12). Catalysed by phosphogluconate dehydratase: edd (SOM08_07300).
4) 2-Dehydro-3-deoxy-6-phospho-D-gluconate <=> D-Glyceraldehyde 3-phosphate + Pyruvate (R05605, EC 4.1.2.14). Catalysed by 2-dehydro-3-deoxyphosphogluconate aldolase / (4S)-4-hydroxy-2-oxoglutarate aldolase: eda (SOM08_07295).

Glycine cleavage system (module M00621, complete in this genome)
1) Glycine + Lipoylprotein <=> [Protein]-S8-aminomethyldihydrolipoyllysine + CO2 (R03425, EC 1.4.4.2). Catalysed by glycine cleavage system P protein (glycine dehydrogenase): gcvP (SOM08_08440).
2) [Protein]-S8-aminomethyldihydrolipoyllysine + Tetrahydrofolate <=> Dihydrolipoylprotein + 5,10-Methylenetetrahydrofolate + Ammonia (R04125, EC 2.1.2.10). Catalysed by glycine cleavage system T protein (aminomethyltransferase): gcvT (SOM08_08450).
3) Dihydrolipoylprotein <=> Lipoylprotein. Dihydrolipoylprotein + NAD+ <=> Lipoylprotein + NADH + H+ (R03815, EC 1.8.1.4). Catalysed by dihydrolipoyl dehydrogenase: lpdA.
4) From the substrate of step 2: Glycine + Tetrahydrofolate <=> Ammonia + 5,10-Methylenetetrahydrofolate. Glycine + Tetrahydrofolate + NAD+ <=> 5,10-Methylenetetrahydrofolate + Ammonia + CO2 + NADH + H+ (R01221, EC 1.4.1.27). Catalysed by glycine cleavage system P protein (glycine dehydrogenase): gcvP; dihydrolipoyl dehydrogenase: lpdA; glycine cleavage system T protein (aminomethyltransferase): gcvT; glycine cleavage system H protein: gcvH (SOM08_08445).

Leucine biosynthesis, 2-oxoisovalerate => 2-oxoisocaproate (module M00432, complete in this genome)
1) 3-Methyl-2-oxobutanoic acid + Acetyl-CoA <=> alpha-Isopropylmalate. alpha-Isopropylmalate + CoA <=> Acetyl-CoA + 3-Methyl-2-oxobutanoic acid + H2O (R01213, EC 2.3.3.13). Catalysed by 2-isopropylmalate synthase: leuA (SOM08_12460), SOM08_12465.
2) alpha-Isopropylmalate => (2R,3S)-3-Isopropylmalate. alpha-Isopropylmalate <=> 2-Isopropylmaleate + H2O (R03968, EC 4.2.1.33). Catalysed by 3-isopropylmalate/(R)-2-methylmalate dehydratase large subunit: leuC (SOM08_16050); 3-isopropylmalate/(R)-2-methylmalate dehydratase small subunit: leuD (SOM08_16060). Then: (2R,3S)-3-Isopropylmalate <=> 2-Isopropylmaleate + H2O (R04001, EC 4.2.1.33). Catalysed by 3-isopropylmalate/(R)-2-methylmalate dehydratase large subunit: leuC; 3-isopropylmalate/(R)-2-methylmalate dehydratase small subunit: leuD.
3) (2R,3S)-3-Isopropylmalate <=> 4-Methyl-2-oxopentanoate. (2R,3S)-3-Isopropylmalate + NAD+ <=> (2S)-2-Isopropyl-3-oxosuccinate + NADH + H+ (R04426, EC 1.1.1.85). Catalysed by 3-isopropylmalate dehydrogenase: leuB (SOM08_16065). Then: 4-Methyl-2-oxopentanoate + CO2 <=> (2S)-2-Isopropyl-3-oxosuccinate (R01652). Non-enzymatic.

Fatty acid biosynthesis, initiation (module M00082, complete in this genome)
1) Acetyl-CoA <=> Malonyl-CoA. ATP + Acetyl-CoA + HCO3- <=> ADP + Orthophosphate + Malonyl-CoA (R00742, EC 6.4.1.2). Catalysed by acetyl-CoA carboxylase, biotin carboxylase subunit: accC (SOM08_04940); acetyl-CoA carboxylase carboxyl transferase subunit alpha: SOM08_09235; acetyl-CoA carboxylase carboxyl transferase subunit beta: accD (SOM08_16100); acetyl-CoA carboxylase biotin carboxyl carrier protein: accB (SOM08_04935).
2) Malonyl-CoA <=> Malonyl-[acyl-carrier protein]. Malonyl-CoA + Acyl-carrier protein <=> CoA + Malonyl-[acyl-carrier protein] (R01626, EC 2.3.1.39). Catalysed by [acyl-carrier-protein] S-malonyltransferase: fabD (SOM08_16195).
3) From the substrate of step 1: Acetyl-CoA <=> Acetyl-[acyl-carrier protein]. Reaction R01624. No gene is listed for this step.
4) Acetyl-[acyl-carrier protein] + Malonyl-[acyl-carrier protein] <=> Acetoacetyl-[acp]. Reaction R04355 (SOM08_10260, SOM08_10205, fabF), as in step 1 of module M00083.
Alternative to steps 3-4: Acetyl-CoA + Malonyl-[acyl-carrier protein] <=> Acetoacetyl-[acp]. Acetyl-CoA + Malonyl-[acyl-carrier protein] <=> Acetoacetyl-[acp] + CoA + CO2 (R10707, EC 2.3.1.180). Catalysed by 3-oxoacyl-[acyl-carrier-protein] synthase III: SOM08_05525, SOM08_16200.

dTDP-L-Rha biosynthesis, Glc-1P => dTDP-L-Rha (module M00793, complete in this genome)
1) D-Glucose 1-phosphate <=> dTDP-glucose. dTTP + D-Glucose 1-phosphate <=> Diphosphate + dTDP-glucose (R02328, EC 2.7.7.24). Catalysed by glucose-1-phosphate thymidylyltransferase: rfbA (SOM08_01395).
2) dTDP-glucose <=> dTDP-4-oxo-6-deoxy-D-glucose. dTDP-glucose <=> dTDP-4-oxo-6-deoxy-D-glucose + H2O (R06513, EC 4.2.1.46). Catalysed by dTDP-glucose 4,6-dehydratase: rfbB (SOM08_01405).
3) dTDP-4-oxo-6-deoxy-D-glucose <=> dTDP-4-dehydro-beta-L-rhamnose (R06514, EC 5.1.3.13). Catalysed by dTDP-4-dehydrorhamnose 3,5-epimerase: rfbC (SOM08_01390).
4) dTDP-4-dehydro-beta-L-rhamnose <=> dTDP-L-rhamnose. dTDP-L-rhamnose + NADP+ <=> dTDP-4-dehydro-beta-L-rhamnose + NADPH + H+ (R02777, EC 1.1.1.133). Catalysed by dTDP-4-dehydrorhamnose reductase: SOM08_01240, rfbD (SOM08_01400).

Lipoic acid biosynthesis, plants and bacteria, octanoyl-ACP => dihydrolipoyl-E2/H (module M00881, complete in this genome)
1) Octanoyl-[acp] <=> [Lipoyl-carrier protein E2]-N6-octanoyl-L-lysine. Octanoyl-[acp] + Lipoyl-carrier protein E2 <=> [Lipoyl-carrier protein E2]-N6-octanoyl-L-lysine + Acyl-carrier protein (R12427, EC 2.3.1.181). Catalysed by lipoyl(octanoyl) transferase: lipB (SOM08_21020).
2) [Lipoyl-carrier protein E2]-N6-octanoyl-L-lysine <=> Enzyme N6-(dihydrolipoyl)lysine. [Lipoyl-carrier protein E2]-N6-octanoyl-L-lysine + [Fe-S] cluster scaffold protein carrying a [4Fe-4S]2+ cluster + 2 S-Adenosyl-L-methionine + 2 Reduced [2Fe-2S] ferredoxin + 8 H+ <=> Enzyme N6-(dihydrolipoyl)lysine + [Fe-S] cluster scaffold protein + 2 Hydrogen sulfide + 4 Fe2+ + 2 L-Methionine + 2 5'-Deoxyadenosine + 2 Oxidized [2Fe-2S] ferredoxin (R12423, EC 2.8.1.8). Catalysed by lipoyl synthase: lipA (SOM08_21025).
3) From the substrate of step 1: Octanoyl-[acp] <=> [Glycine cleavage system H]-N6-octanoyl-L-lysine. Octanoyl-[acp] + Glycine cleavage system H <=> [Glycine cleavage system H]-N6-octanoyl-L-lysine + Acyl-carrier protein (R12428, EC 2.3.1.181). Catalysed by lipoyl(octanoyl) transferase: lipB.
4) [Glycine cleavage system H]-N6-octanoyl-L-lysine <=> Dihydrolipoylprotein. [Glycine cleavage system H]-N6-octanoyl-L-lysine + [Fe-S] cluster scaffold protein carrying a [4Fe-4S]2+ cluster + 2 S-Adenosyl-L-methionine + 2 Reduced [2Fe-2S] ferredoxin + 8 H+ <=> Dihydrolipoylprotein + [Fe-S] cluster scaffold protein + 2 Hydrogen sulfide + 4 Fe2+ + 2 L-Methionine + 2 5'-Deoxyadenosine + 2 Oxidized [2Fe-2S] ferredoxin (R12424, EC 2.8.1.8). Catalysed by lipoyl synthase: lipA.

Guanine ribonucleotide degradation, GMP => Urate (module M00959, complete in this genome)
1) GMP <=> Guanosine. GMP + H2O <=> Guanosine + Orthophosphate (R01227, EC 3.1.3.5). Catalysed by 5'-nucleotidase: SOM08_04120; 5'/3'-nucleotidase: surE.
2) Guanosine <=> Guanine. Guanosine + Orthophosphate <=> Guanine + alpha-D-Ribose 1-phosphate (R02147, EC 2.4.2.1). Catalysed by purine-nucleoside/S-methyl-5'-thioadenosine phosphorylase / adenosine deaminase: pgeF; purine/pyrimidine-nucleoside phosphorylase: SOM08_05965.
3) Guanine <=> Xanthine. Guanine + H2O <=> Xanthine + Ammonia (R01676, EC 3.5.4.3). Catalysed by guanine deaminase: guaD (SOM08_05650).
4) Xanthine <=> Urate. Reaction R02103 (xdhA, xdhB), as in step 7 of module M00958.

Serine biosynthesis, glycerate-3P => serine (module M00020, complete in this genome)
1) 3-Phospho-D-glycerate <=> 3-Phosphonooxypyruvate. 3-Phospho-D-glycerate + NAD+ <=> 3-Phosphonooxypyruvate + NADH + H+ (R01513, EC 1.1.1.95). Catalysed by D-3-phosphoglycerate dehydrogenase / 2-oxoglutarate reductase: SOM08_13800, SOM08_20045.
2) 3-Phosphonooxypyruvate <=> O-Phospho-L-serine. O-Phospho-L-serine + 2-Oxoglutarate <=> 3-Phosphonooxypyruvate + L-Glutamate (R04173, EC 2.6.1.52). Catalysed by phosphoserine aminotransferase: serC (SOM08_08245).
3) O-Phospho-L-serine <=> L-Serine. O-Phospho-L-serine + H2O <=> L-Serine + Orthophosphate (R00582, EC 3.1.3.3). Catalysed by phosphoserine phosphatase: serB (SOM08_12995).

Phenylalanine biosynthesis, chorismate => phenylpyruvate => phenylalanine (module M00024, complete in this genome)
1) Chorismate <=> Prephenate (R01715, EC 5.4.99.5). Catalysed by chorismate mutase / prephenate dehydratase: pheA (SOM08_08240).
2) Prephenate <=> Phenylpyruvate. Prephenate <=> Phenylpyruvate + H2O + CO2 (R01373, EC 4.2.1.51). Catalysed by chorismate mutase / prephenate dehydratase: pheA.
3) Phenylpyruvate <=> L-Phenylalanine. L-Phenylalanine + 2-Oxoglutarate <=> Phenylpyruvate + L-Glutamate (R00694, EC 2.6.1.57, 2.6.1.9). Catalysed by histidinol-phosphate aminotransferase: hisC, SOM08_10705; aromatic-amino-acid transaminase: SOM08_11865.

Tyrosine biosynthesis, chorismate => HPP => tyrosine (module M00025, complete in this genome)
1) Chorismate <=> Prephenate. Reaction R01715 (pheA), as in step 1 of module M00024.
2) Prephenate <=> 3-(4-Hydroxyphenyl)pyruvate. Prephenate + NAD+ <=> 3-(4-Hydroxyphenyl)pyruvate + CO2 + NADH + H+ (R01728, EC 1.3.1.12). Catalysed by prephenate dehydrogenase: SOM08_08235.
3) 3-(4-Hydroxyphenyl)pyruvate <=> L-Tyrosine. L-Tyrosine + 2-Oxoglutarate <=> 3-(4-Hydroxyphenyl)pyruvate + L-Glutamate (R00734, EC 2.6.1.57, 2.6.1.9). Catalysed by histidinol-phosphate aminotransferase: hisC, SOM08_10705; aromatic-amino-acid transaminase: SOM08_11865.

Proline biosynthesis, glutamate => proline (module M00015, complete in this genome)
1) L-Glutamate <=> L-Glutamyl 5-phosphate. ATP + L-Glutamate <=> ADP + L-Glutamyl 5-phosphate (R00239, EC 2.7.2.11). Catalysed by glutamate 5-kinase: proB (SOM08_04690).
2) L-Glutamyl 5-phosphate <=> L-Glutamate 5-semialdehyde. L-Glutamate 5-semialdehyde + Orthophosphate + NADP+ <=> L-Glutamyl 5-phosphate + NADPH + H+ (R03313, EC 1.2.1.41). Catalysed by glutamate-5-semialdehyde dehydrogenase: SOM08_21410.
3) L-Glutamate 5-semialdehyde <=> (S)-1-Pyrroline-5-carboxylate. L-Glutamate 5-semialdehyde <=> (S)-1-Pyrroline-5-carboxylate + H2O (R03314). Non-enzymatic.
4) (S)-1-Pyrroline-5-carboxylate <=> L-Proline. L-Proline + NADP+ <=> (S)-1-Pyrroline-5-carboxylate + NADPH + H+ (R01251, EC 1.5.1.2). Catalysed by pyrroline-5-carboxylate reductase: proC (SOM08_19140).

Assimilatory nitrate reduction, nitrate => ammonia (module M00531, complete in this genome)
1) Nitrate <=> Nitrite. Nitrite + Acceptor + H2O <=> Nitrate + Reduced acceptor (R00798, EC 1.7.99.-). Catalysed by nitrate reductase / nitrite oxidoreductase, alpha subunit: SOM08_06655; nitrate reductase / nitrite oxidoreductase, beta subunit: narH (SOM08_06665); assimilatory nitrate reductase catalytic subunit: SOM08_15540; nitrate reductase gamma subunit: narI (SOM08_06675).
2) Nitrite <=> Ammonia. Ammonia + 3 NAD+ + 2 H2O <=> Nitrite + 3 NADH + 3 H+ (R00787, EC 1.7.1.4). Catalysed by nitrite reductase [NAD(P)H] small subunit: nirD (SOM08_15535); nitrite reductase [NAD(P)H] large subunit: nirB (SOM08_15530). Alternatively: Ammonia + 3 NADP+ + 2 H2O <=> Nitrite + 3 NADPH + 3 H+ (R00789, EC 1.7.1.4). Catalysed by nitrite reductase [NAD(P)H] small subunit: nirD; nitrite reductase [NAD(P)H] large subunit: nirB.

Phosphatidylcholine (PC) biosynthesis, PE => PC (module M00091, complete in this genome)
1) Phosphatidylethanolamine <=> Phosphatidyl-N-methylethanolamine. S-Adenosyl-L-methionine + Phosphatidylethanolamine <=> S-Adenosyl-L-homocysteine + Phosphatidyl-N-methylethanolamine (R02056, EC 2.1.1.17). Catalysed by phosphatidylethanolamine/phosphatidyl-N-methylethanolamine N-methyltransferase: SOM08_11825.
2) Phosphatidyl-N-methylethanolamine <=> Phosphatidyl-N-dimethylethanolamine. S-Adenosyl-L-methionine + Phosphatidyl-N-methylethanolamine <=> S-Adenosyl-L-homocysteine + Phosphatidyl-N-dimethylethanolamine (R03424, EC 2.1.1.71). Catalysed by phosphatidylethanolamine/phosphatidyl-N-methylethanolamine N-methyltransferase: SOM08_11825.
3) Phosphatidyl-N-dimethylethanolamine <=> Phosphatidylcholine. S-Adenosyl-L-methionine + Phosphatidyl-N-dimethylethanolamine <=> S-Adenosyl-L-homocysteine + Phosphatidylcholine (R01320, EC 2.1.1.71). Catalysed by phosphatidylethanolamine/phosphatidyl-N-methylethanolamine N-methyltransferase: SOM08_11825.

Phosphatidylethanolamine (PE) biosynthesis, PA => PS => PE (module M00093, complete in this genome)
1) Phosphatidate <=> CDP-diacylglycerol. CTP + Phosphatidate <=> Diphosphate + CDP-diacylglycerol (R01799, EC 2.7.7.41). Catalysed by phosphatidate cytidylyltransferase: SOM08_04860, SOM08_13120.
2) CDP-diacylglycerol <=> Phosphatidylserine. CDP-diacylglycerol + L-Serine <=> CMP + Phosphatidylserine (R01800, EC 2.7.8.8). Catalysed by CDP-diacylglycerol---serine O-phosphatidyltransferase: pssA (SOM08_12455).
3) Phosphatidylserine <=> Phosphatidylethanolamine. Phosphatidylserine <=> Phosphatidylethanolamine + CO2 (R02055, EC 4.1.1.65). Catalysed by phosphatidylserine decarboxylase: asd (SOM08_06840), asd (SOM08_18325).

Arginine biosynthesis, ornithine => arginine (module M00844, complete in this genome)
1) Carbamoyl phosphate + L-Ornithine <=> L-Citrulline. Carbamoyl phosphate + L-Ornithine <=> Orthophosphate + L-Citrulline (R01398, EC 2.1.3.3). Catalysed by ornithine carbamoyltransferase: argF (SOM08_15885), argF (SOM08_20860).
2) L-Citrulline + L-Aspartate <=> N-(L-Arginino)succinate. ATP + L-Citrulline + L-Aspartate <=> AMP + Diphosphate + N-(L-Arginino)succinate (R01954, EC 6.3.4.5). Catalysed by argininosuccinate synthase: argG (SOM08_05960).
3) N-(L-Arginino)succinate <=> L-Arginine + Fumarate. N-(L-Arginino)succinate <=> Fumarate + L-Arginine (R01086, EC 4.3.2.1). Catalysed by argininosuccinate lyase: argH (SOM08_16750).

UDP-QuiNAc biosynthesis, UDP-GlcNAc => UDP-QuiNAc (module M01009, complete in this genome)
1) UDP-N-acetyl-alpha-D-glucosamine <=> UDP-2-acetamido-4-dehydro-2,6-dideoxyglucose. UDP-N-acetyl-alpha-D-glucosamine <=> UDP-2-acetamido-4-dehydro-2,6-dideoxyglucose + H2O (R10266, EC 4.2.1.135). Catalysed by UDP-N-acetylglucosamine 4,6-dehydratase: SOM08_01210.
2) UDP-2-acetamido-4-dehydro-2,6-dideoxyglucose <=> UDP-2-acetamido-2,6-dideoxy-alpha-D-glucose. UDP-2-acetamido-4-dehydro-2,6-dideoxyglucose + NADPH + H+ <=> UDP-2-acetamido-2,6-dideoxy-alpha-D-glucose + NADP+ (R12556, EC 1.1.1.426). Catalysed by UDP-N-acetyl-alpha-D-quinovosamine dehydrogenase: SOM08_01225. Alternatively: UDP-2-acetamido-4-dehydro-2,6-dideoxyglucose + NADH + H+ <=> UDP-2-acetamido-2,6-dideoxy-alpha-D-glucose + NAD+ (R12760, EC 1.1.1.426). Catalysed by UDP-N-acetyl-alpha-D-quinovosamine dehydrogenase: SOM08_01225.

GDP-Man biosynthesis, Fru-6P => GDP-Man (module M01000, complete in this genome)
1) D-Fructose 6-phosphate <=> D-Mannose 6-phosphate. D-Mannose 6-phosphate <=> D-Fructose 6-phosphate (R00772, EC 5.3.1.8). Catalysed by mannose-1-phosphate guanylyltransferase / mannose-6-phosphate isomerase: SOM08_16235.
2) D-Mannose 6-phosphate <=> D-Mannose 1-phosphate (R01818, EC 5.4.2.8). Catalysed by phosphomannomutase: SOM08_06355.
3) D-Mannose 1-phosphate <=> GDP-mannose. GTP + D-Mannose 1-phosphate <=> Diphosphate + GDP-mannose (R00885, EC 2.7.7.13). Catalysed by mannose-1-phosphate guanylyltransferase / mannose-6-phosphate isomerase: SOM08_16235.

Glutathione biosynthesis, glutamate => glutathione (module M00118, complete in this genome)
1) L-Glutamate <=> gamma-L-Glutamyl-L-cysteine. ATP + L-Glutamate + L-Cysteine <=> ADP + Orthophosphate + gamma-L-Glutamyl-L-cysteine (R00894, EC 6.3.2.2). Catalysed by glutamate---cysteine ligase: gshA (SOM08_07730), gshA (SOM08_21375); glutamate---cysteine ligase / carboxylate-amine ligase: SOM08_18350.
2) gamma-L-Glutamyl-L-cysteine <=> Glutathione. ATP + gamma-L-Glutamyl-L-cysteine + Glycine <=> ADP + Orthophosphate + Glutathione (R00497, EC 6.3.2.3). Catalysed by glutathione synthase: gshB (SOM08_21345).

Terephthalate degradation, terephthalate => 3,4-dihydroxybenzoate (module M00624, complete in this genome)
1) Terephthalate <=> (3S,4R)-3,4-Dihydroxycyclohexa-1,5-diene-1,4-dicarboxylate. Terephthalate + Oxygen + NADH + H+ <=> (3S,4R)-3,4-Dihydroxycyclohexa-1,5-diene-1,4-dicarboxylate + NAD+ (R05148, EC 1.14.12.15). Catalysed by terephthalate 1,2-dioxygenase oxygenase component alpha subunit: SOM08_05250, SOM08_12235; terephthalate 1,2-dioxygenase oxygenase component beta subunit: SOM08_05245, SOM08_12240; terephthalate 1,2-dioxygenase reductase component: SOM08_12250.
2) (3S,4R)-3,4-Dihydroxycyclohexa-1,5-diene-1,4-dicarboxylate <=> 3,4-Dihydroxybenzoate. (3S,4R)-3,4-Dihydroxycyclohexa-1,5-diene-1,4-dicarboxylate + NAD+ <=> 3,4-Dihydroxybenzoate + CO2 + NADH + H+ (R01633, EC 1.3.1.53). Catalysed by 1,2-dihydroxy-3,5-cyclohexadiene-1,4-dicarboxylate dehydrogenase: SOM08_12245.

Phosphate acetyltransferase-acetate kinase pathway, acetyl-CoA => acetate (module M00579, complete in this genome)
1) Acetyl-CoA <=> Acetyl phosphate. Acetyl-CoA + Orthophosphate <=> CoA + Acetyl phosphate (R00230, EC 2.3.1.8). Catalysed by phosphate acetyltransferase: SOM08_08590.
2) Acetyl phosphate <=> Acetate. ATP + Acetate <=> ADP + Acetyl phosphate (R00315, EC 2.7.2.1). Catalysed by acetate kinase: SOM08_08595.

Proline degradation, proline => glutamate (module M00970, complete in this genome)
1) L-Proline <=> (S)-1-Pyrroline-5-carboxylate. L-Proline + Quinone <=> (S)-1-Pyrroline-5-carboxylate + Hydroquinone (R01253, EC 1.5.5.2). Catalysed by RHH-type transcriptional regulator, proline utilization regulon repressor / proline dehydrogenase / delta 1-pyrroline-5-carboxylate dehydrogenase: SOM08_19655.
2) (S)-1-Pyrroline-5-carboxylate <=> L-Glutamate 5-semialdehyde. L-Glutamate 5-semialdehyde <=> (S)-1-Pyrroline-5-carboxylate + H2O (R03314). Non-enzymatic.
3) L-Glutamate 5-semialdehyde <=> L-Glutamate. L-Glutamate 5-semialdehyde + NADP+ + H2O <=> L-Glutamate + NADPH + H+ (R13148, EC 1.2.1.88). Catalysed by 1-pyrroline-5-carboxylate dehydrogenase: SOM08_17900; RHH-type transcriptional regulator, proline utilization regulon repressor / proline dehydrogenase / delta 1-pyrroline-5-carboxylate dehydrogenase: SOM08_19655.

GDP-L-Fuc biosynthesis, GDP-Man => GDP-L-Fuc (module M01016, complete in this genome)
1) GDP-mannose <=> GDP-4-dehydro-6-deoxy-D-mannose. GDP-mannose <=> GDP-4-dehydro-6-deoxy-D-mannose + H2O (R00888, EC 4.2.1.47). Catalysed by GDPmannose 4,6-dehydratase: gmd (SOM08_21975).
2) GDP-4-dehydro-6-deoxy-D-mannose <=> GDP-L-fucose. GDP-L-fucose + NADP+ <=> GDP-4-dehydro-6-deoxy-D-mannose + NADPH + H+ (R05692, EC 1.1.1.271). Catalysed by GDP-L-fucose synthase: SOM08_21970.

UDP-GlcA/GalA biosynthesis, UDP-Glc => UDP-GlcA => UDP-GalA (module M00999, complete in this genome)
1) UDP-glucose <=> UDP-glucuronate. UDP-glucose + H2O + 2 NAD+ <=> UDP-glucuronate + 2 NADH + 2 H+ (R00286, EC 1.1.1.22). Catalysed by UDPglucose 6-dehydrogenase: SOM08_13530.
2) UDP-glucuronate <=> UDP-D-galacturonate (R01385, EC 5.1.3.6). Catalysed by UDP-glucuronate 4-epimerase: SOM08_05440.

Dicarboxylate-hydroxybutyrate cycle (module M00374, partly present)
1) Acetyl-CoA <=> Pyruvate. Reaction R01196. No gene is listed for this step.
2) Pyruvate <=> Phosphoenolpyruvate. ATP + Pyruvate + H2O <=> AMP + Phosphoenolpyruvate + Orthophosphate (R00199, EC 2.7.9.2). Catalysed by pyruvate, water dikinase: ppsA (SOM08_10450).
3) Phosphoenolpyruvate <=> Oxaloacetate. Orthophosphate + Oxaloacetate <=> H2O + Phosphoenolpyruvate + CO2 (R00345, EC 4.1.1.31). Catalysed by phosphoenolpyruvate carboxylase: ppc (SOM08_05395).
4) Oxaloacetate <=> (S)-Malate. Reaction R00342 (SOM08_16010), as in step 10 of module M00009.
5) (S)-Malate <=> Fumarate. Reaction R01082 (SOM08_14345, SOM08_09430), as in step 9 of module M00009.
6) Fumarate <=> Succinate. Reaction R02164 (sdhA, SOM08_16035, sdhC, sdhD), as in step 8 of module M00009.
7) Succinate <=> Succinyl-CoA. Reaction R00405 (sucD, sucC), as in step 7 of module M00009.
8) Succinyl-CoA <=> Succinate semialdehyde. Reaction R09280. No gene is listed for this step.
9) Succinate semialdehyde <=> 4-Hydroxybutanoic acid. Reaction R09281. No gene is listed for this step.
10) 4-Hydroxybutanoic acid <=> 4-Hydroxybutyryl-CoA. Reaction R09279. No gene is listed for this step.
11) 4-Hydroxybutyryl-CoA <=> Crotonoyl-CoA. 4-Hydroxybutyryl-CoA <=> Crotonoyl-CoA + H2O (R10782, EC 4.2.1.120). Catalysed by 4-hydroxybutyryl-CoA dehydratase / vinylacetyl-CoA-Delta-isomerase: SOM08_13265.
12) Crotonoyl-CoA <=> (S)-3-Hydroxybutanoyl-CoA. Reaction R03026 (SOM08_17265, SOM08_17970, SOM08_20650, SOM08_13560), as in step 26 of module M00087.
13) (S)-3-Hydroxybutanoyl-CoA <=> Acetoacetyl-CoA. Reaction R01975 (SOM08_13560, SOM08_14570, SOM08_18105), as in step 27 of module M00087.
14) Acetoacetyl-CoA <=> Acetyl-CoA. Reaction R00238 (SOM08_02215, bktB, SOM08_12125, SOM08_13565, SOM08_14290, SOM08_14575, SOM08_20450, SOM08_20660, SOM08_18100), as in step 28 of module M00087.

Pentose phosphate pathway (Pentose phosphate cycle) (module M00004, partly present)
1) beta-D-Glucose 6-phosphate <=> D-Glucono-1,5-lactone 6-phosphate. Reaction R02736 (zwf), as in step 1 of module M00008. Alternatively: beta-D-Glucose 6-phosphate + NAD+ <=> D-Glucono-1,5-lactone 6-phosphate + NADH + H+ (R10907, EC 1.1.1.363). Catalysed by glucose-6-phosphate 1-dehydrogenase: zwf.
2) D-Glucono-1,5-lactone 6-phosphate <=> 6-Phospho-D-gluconate. Reaction R02035 (pgl), as in step 2 of module M00008.
3) 6-Phospho-D-gluconate <=> D-Ribulose 5-phosphate. Reaction R01528 or R10221. No gene is listed for this step.
4) D-Ribulose 5-phosphate <=> D-Xylulose 5-phosphate. Reaction R01529 (rpe), as in step 4 of module M00007.
